Ubiquinone and other terpenoid-quinone biosynthesis in Citrobacter sp. 30_2
Subsystem of AGORA 1.03 Citrobacter sp. 30_2, a genome-scale metabolic model of Citrobacter sp. 30_2. It holds 15 reactions and 16 genes.

- 2-Octaprenyl-3-methyl-6-methoxy-1,4-benzoquinone + NADPH + O2 => H2O + NADP+ + 2-Octaprenyl-3-methyl-5-hydroxy-6-methoxy-1,4-benzoquinone in the cytosol. oxidoreductase, encoded by 469595.3.peg.1317 or 469595.3.peg.2729.
- 2-Octaprenyl-6-methoxyphenol + O2 => 2-Octaprenyl-6-methoxy-1,4-benzoquinone + H2O in the cytosol. 2-octaprenyl-6-methoxyphenol hydroxylase, encoded by 469595.3.peg.2730.
- 2-Demethylmenaquinone 8 + S-Adenosyl-L-methionine <=> S-Adenosyl-L-homocysteine + H+ + Menaquinone 8 in the cytosol. S-adenosylmethione:2-demthylmenaquinone methyltransferase (menaquinone 8), encoded by 469595.3.peg.4660.
- S-Adenosyl-L-methionine + Demethylphylloquinone <=> S-Adenosyl-L-homocysteine + H+ + phylloquinone in the cytosol. 2-heptaprenyl-1,4-naphthoquinone methyltransferase (EC 2.1.1.163), encoded by 469595.3.peg.4660 or 469595.3.peg.4660.
- chorismate => 4-hydroxybenzoate + pyruvate in the cytosol. Chorismate pyruvate lyase (EC 4.1.3.40), encoded by 469595.3.peg.4400.
- 4-hydroxybenzoate + all-trans-Octaprenyl diphosphate => 3-Octaprenyl-4-hydroxybenzoate + Diphosphate in the cytosol. Hydroxybenzoate octaprenyltransferase (EC 2.5.1.39), encoded by 469595.3.peg.4401.
- 3-Octaprenyl-4-hydroxybenzoate + H+ => 2-Octaprenylphenol + CO2 in the cytosol. Octaprenyl-hydroxybenzoate decarboxylase (EC 4.1.1.98), encoded by 469595.3.peg.2600 or 469595.3.peg.4668 or 469595.3.peg.738.
- 2-Octaprenylphenol + H+ + NADPH + O2 => 2-Octaprenyl-6-hydroxyphenol + H2O + NADP+ in the cytosol. R04987, encoded by 469595.3.peg.4662.
- chorismate <=> Isochorismate in the cytosol. isochorismate synthase (EC 5.4.4.2), encoded by 469595.3.peg.696.
- 2-Oxoglutarate + H+ + Isochorismate => 2-Succinyl-5-enolpyruvyl-6-hydroxy-3-cyclohexene-1-carboxylate + CO2 in the cytosol. 2-succinyl-5-enolpyruvyl-6-hydroxy-3-cyclohexene-1-carboxylic-acid synthase, encoded by 469595.3.peg.695.
- 2-Succinyl-6-hydroxy-2,4-cyclohexadiene-1-carboxylate => H2O + o-Succinylbenzoate in the cytosol. O-succinylbenzoate-CoA synthase (EC 4.2.1.113), encoded by 469595.3.peg.692.
- ATP + CoA + o-Succinylbenzoate => AMP + Diphosphate + O-Succinylbenzoyl-CoA in the cytosol. o-succinylbenzoate-CoA ligase (EC 6.2.1.26), encoded by 469595.3.peg.691.
- O-Succinylbenzoyl-CoA => CoA + 1,4-Dihydroxy-2-naphthoate in the cytosol. naphthoate synthase (EC 4.1.3.36), encoded by 469595.3.peg.693.
- 1,4-Dihydroxy-2-naphthoate + Phytyl diphosphate <=> CO2 + Demethylphylloquinone + H+ + Diphosphate in the cytosol. 1,4-dihydroxy-2-naphthoate octaprenyltransferase (EC 2.5.1.74), encoded by 469595.3.peg.4563.
- 1,4-Dihydroxy-2-naphthoate + H+ + all-trans-Octaprenyl diphosphate => 2-Demethylmenaquinol 8 + CO2 + Diphosphate in the cytosol. 1,4-dihydroxy-2-naphthoate octaprenyltransferase (EC 2.5.1.74), encoded by 469595.3.peg.4563.

Genes: 469595.3.peg.1317, 469595.3.peg.2729, 469595.3.peg.2730, 469595.3.peg.4660, 469595.3.peg.4400, 469595.3.peg.4563, 469595.3.peg.4401, 469595.3.peg.696, 469595.3.peg.4662, 469595.3.peg.693, 469595.3.peg.2600, 469595.3.peg.4668, 469595.3.peg.738, 469595.3.peg.695, 469595.3.peg.691, 469595.3.peg.692